# Sulfur cycle - Moraxella veridica
KEGG pathway mvf01320
Organism: Moraxella veridica (Prokaryotes > Bacteria > other Gammaproteobacteria > Moraxella)
Projected from a reference pathway through KEGG orthologs, so not all of it need apply to this organism.
Only part of this genome's gene assignments is listed here.
Class: Pathway map

Reactions:
- Sulfate => Adenylyl sulfate. ATP + Sulfate <=> Diphosphate + Adenylyl sulfate (R00529, EC 2.7.7.4). Catalysed by sulfate adenylyltransferase subunit 2: cysD (ACE1C5_00115).
- Hydrogen sulfide => L-Cysteine. O-Acetyl-L-serine + Hydrogen sulfide <=> L-Cysteine + Acetate (R00897, EC 2.5.1.47). Catalysed by cysteine synthase: cysK (ACE1C5_09575).

Modules complete in this genome:
- Cysteine biosynthesis, serine => cysteine (M00021)
